Pathway: Biosynthesis of cofactors - Acetobacter pasteurianus IFO 3283-22 (part 2 of 2)
KEGG pathway apq01240
Organism: Acetobacter pasteurianus IFO 3283-22 (Prokaryotes > Bacteria > Alphaproteobacteria > Acetobacter)
Derived from the reference map by orthology, which does not show that the pathway is active here.

[Riboflavin biosynthesis, plants and bacteria, GTP => riboflavin/FMN/FAD (module M00125, partly present)]
(2) 2,5-Diamino-6-(5-phospho-D-ribosylamino)pyrimidin-4(3H)-one => 5-Amino-6-(5'-phosphoribosylamino)uracil. 2,5-Diamino-6-(5-phospho-D-ribosylamino)pyrimidin-4(3H)-one + H2O <=> 5-Amino-6-(5'-phosphoribosylamino)uracil + Ammonia (R03459, EC 3.5.4.26). Catalysed by diaminohydroxyphosphoribosylaminopyrimidine deaminase / 5-amino-6-(5-phosphoribosylamino)uracil reductase: ribD (APA22_18580).
(3) 5-Amino-6-(5'-phosphoribosylamino)uracil => 5-Amino-6-(5'-phospho-D-ribitylamino)uracil. 5-Amino-6-(5'-phospho-D-ribitylamino)uracil + NADP+ <=> 5-Amino-6-(5'-phosphoribosylamino)uracil + NADPH + H+ (R03458, EC 1.1.1.193). Catalysed by diaminohydroxyphosphoribosylaminopyrimidine deaminase / 5-amino-6-(5-phosphoribosylamino)uracil reductase: ribD.
(4) 5-Amino-6-(5'-phospho-D-ribitylamino)uracil => 5-Amino-6-(1-D-ribitylamino)uracil. Reaction R07280. No gene is listed for this step.
(5) New starting compound: D-Ribulose 5-phosphate => L-3,4-Dihydroxybutan-2-one 4-phosphate. D-Ribulose 5-phosphate <=> L-3,4-Dihydroxybutan-2-one 4-phosphate + Formate (R07281, EC 4.1.99.12). Catalysed by 3,4-dihydroxy 2-butanone 4-phosphate synthase / GTP cyclohydrolase II: APA22_18560.
(6) 5-Amino-6-(1-D-ribitylamino)uracil + L-3,4-Dihydroxybutan-2-one 4-phosphate => 6,7-Dimethyl-8-(D-ribityl)lumazine. 5-Amino-6-(1-D-ribitylamino)uracil + L-3,4-Dihydroxybutan-2-one 4-phosphate <=> 6,7-Dimethyl-8-(D-ribityl)lumazine + 2 H2O + Orthophosphate (R04457, EC 2.5.1.78). Catalysed by 6,7-dimethyl-8-ribityllumazine synthase: APA22_18550.
(7) 6,7-Dimethyl-8-(D-ribityl)lumazine => Riboflavin. 2 6,7-Dimethyl-8-(D-ribityl)lumazine <=> Riboflavin + 5-Amino-6-(1-D-ribitylamino)uracil (R00066, EC 2.5.1.9). Catalysed by riboflavin synthase: APA22_18570.
(8) Riboflavin => FMN. ATP + Riboflavin <=> ADP + FMN (R00549, EC 2.7.1.26). Catalysed by riboflavin kinase / FMN adenylyltransferase: ribF (APA22_07370).
(9) FMN => FAD. ATP + FMN <=> Diphosphate + FAD (R00161, EC 2.7.7.2). Catalysed by riboflavin kinase / FMN adenylyltransferase: ribF.

[De novo pyrimidine biosynthesis, glutamine (+ PRPP) => UMP (module M00051, partly present)]
(1) L-Glutamine => Carbamoyl phosphate. 2 ATP + L-Glutamine + HCO3- + H2O <=> 2 ADP + Orthophosphate + L-Glutamate + Carbamoyl phosphate (R00575, EC 6.3.5.5). Catalysed by carbamoyl-phosphate synthase large subunit: APA22_09870; carbamoyl-phosphate synthase small subunit: APA22_09880.
(2) Carbamoyl phosphate => N-Carbamoyl-L-aspartate. Carbamoyl phosphate + L-Aspartate <=> Orthophosphate + N-Carbamoyl-L-aspartate (R01397, EC 2.1.3.2). Catalysed by aspartate carbamoyltransferase catalytic subunit: APA22_07610.
(3) N-Carbamoyl-L-aspartate => (S)-Dihydroorotate. (S)-Dihydroorotate + H2O <=> N-Carbamoyl-L-aspartate (R01993, EC 3.5.2.3). Catalysed by dihydroorotase: APA22_01040, APA22_07600.
(4) (S)-Dihydroorotate => Orotate. (S)-Dihydroorotate + Fumarate <=> Orotate + Succinate (R01867, EC 1.3.98.1). Catalysed by dihydroorotate dehydrogenase (fumarate): APA22_14720. Alternatively: (S)-Dihydroorotate + Quinone <=> Orotate + Hydroquinone (R01868, EC 1.3.5.2). Catalysed by dihydroorotate dehydrogenase: APA22_02520.
(5) Orotate + 5-Phospho-alpha-D-ribose 1-diphosphate => Orotidine 5'-phosphate. Orotidine 5'-phosphate + Diphosphate <=> Orotate + 5-Phospho-alpha-D-ribose 1-diphosphate (R01870, EC 2.4.2.10). Catalysed by orotate phosphoribosyltransferase: APA22_10650.
(6) Orotidine 5'-phosphate => UMP. Orotidine 5'-phosphate <=> UMP + CO2 (R00965, EC 4.1.1.23). Catalysed by orotidine-5'-phosphate decarboxylase: APA22_21740.

[Thiamine biosynthesis, prokaryotes, AIR (+ DXP/glycine) => TMP/TPP (module M00895, partly present)]
(1) Sulfur-carrier protein => Adenylyl-[sulfur-carrier protein]. Reaction R07459. No gene is listed for this step.
(2) Adenylyl-[sulfur-carrier protein] => Thiocarboxy-[sulfur-carrier protein]. Reaction R07461. No gene is listed for this step.
(3) New starting compound: Glycine => Iminoglycine. Glycine + Oxygen <=> Iminoglycine + Hydrogen peroxide (R07463, EC 1.4.3.19). Catalysed by glycine oxidase: thiO (APA22_11000).
(4) 1-Deoxy-D-xylulose 5-phosphate + Iminoglycine + Thiocarboxy-[sulfur-carrier protein] => 2-[(2R,5Z)-2-Carboxy-4-methylthiazol-5(2H)-ylidene]ethyl phosphate. 1-Deoxy-D-xylulose 5-phosphate + Iminoglycine + Thiocarboxy-[sulfur-carrier protein] <=> 2-[(2R,5Z)-2-Carboxy-4-methylthiazol-5(2H)-ylidene]ethyl phosphate + Sulfur-carrier protein + 2 H2O (R10247, EC 2.8.1.10). Catalysed by thiazole synthase: APA22_11020.
(5) 2-[(2R,5Z)-2-Carboxy-4-methylthiazol-5(2H)-ylidene]ethyl phosphate => 2-(2-Carboxy-4-methylthiazol-5-yl)ethyl phosphate. Reaction R09977. No gene is listed for this step.
(6) New starting compound: Aminoimidazole ribotide => 4-Amino-2-methyl-5-(phosphooxymethyl)pyrimidine. Aminoimidazole ribotide + S-Adenosyl-L-methionine <=> 4-Amino-2-methyl-5-(phosphooxymethyl)pyrimidine + 5'-Deoxyadenosine + L-Methionine + Formate + CO (R03472, EC 4.1.99.17). Catalysed by phosphomethylpyrimidine synthase: thiC (APA22_25230).
(7) 4-Amino-2-methyl-5-(phosphooxymethyl)pyrimidine => 4-Amino-5-hydroxymethyl-2-methylpyrimidine diphosphate. ATP + 4-Amino-2-methyl-5-(phosphooxymethyl)pyrimidine <=> ADP + 4-Amino-5-hydroxymethyl-2-methylpyrimidine diphosphate (R04509, EC 2.7.4.7). Catalysed by hydroxymethylpyrimidine/phosphomethylpyrimidine kinase: APA22_13250.
(8) 4-Amino-5-hydroxymethyl-2-methylpyrimidine diphosphate + 2-(2-Carboxy-4-methylthiazol-5-yl)ethyl phosphate => Thiamin monophosphate. 4-Amino-5-hydroxymethyl-2-methylpyrimidine diphosphate + 2-(2-Carboxy-4-methylthiazol-5-yl)ethyl phosphate <=> Thiamin monophosphate + Diphosphate + CO2 (R10712, EC 2.5.1.3). Catalysed by thiamine-phosphate pyrophosphorylase: APA22_02610, APA22_11030.
(9) Thiamin monophosphate => Thiamin diphosphate. ATP + Thiamin monophosphate <=> ADP + Thiamin diphosphate (R00617, EC 2.7.4.16). Catalysed by thiamine-monophosphate kinase: APA22_12510.

[Ubiquinone biosynthesis, prokaryotes, chorismate (+ polyprenyl-PP) => ubiquinol (module M00117, partly present)]
(1) Chorismate <=> 4-Hydroxybenzoate. Reaction R01302. No gene is listed for this step.
(2) 4-Hydroxybenzoate + all-trans-Polyprenyl diphosphate => 4-Hydroxy-3-polyprenylbenzoate. all-trans-Polyprenyl diphosphate + 4-Hydroxybenzoate <=> 4-Hydroxy-3-polyprenylbenzoate + Diphosphate (R05000, EC 2.5.1.39). Catalysed by 4-hydroxybenzoate polyprenyltransferase: APA22_17250.
(3) 4-Hydroxy-3-polyprenylbenzoate => 2-Polyprenylphenol. Reaction R04985. No gene is listed for this step.
(4) 2-Polyprenylphenol => 2-Polyprenyl-6-hydroxyphenol. Reaction R08768. No gene is listed for this step.
(5) 2-Polyprenyl-6-hydroxyphenol => 2-Polyprenyl-6-methoxyphenol. 2-Polyprenyl-6-hydroxyphenol + S-Adenosyl-L-methionine <=> 2-Polyprenyl-6-methoxyphenol + S-Adenosyl-L-homocysteine (R08769, EC 2.1.1.222). Catalysed by 2-polyprenyl-6-hydroxyphenyl methylase / 3-demethylubiquinone-9 3-methyltransferase: APA22_11260.
(6) 2-Polyprenyl-6-methoxyphenol => 2-Methoxy-6-all-trans-polyprenyl-1,4-benzoquinol. 2-Polyprenyl-6-methoxyphenol + Oxygen <=> 2-Methoxy-6-all-trans-polyprenyl-1,4-benzoquinol + H2O (R12658, EC 1.14.13.-). Catalysed by 2-octaprenyl-6-methoxyphenol hydroxylase: ubiHF (APA22_17730).
(7) 2-Methoxy-6-all-trans-polyprenyl-1,4-benzoquinol => 5-Methoxy-2-methyl-3-(all-trans-polyprenyl)benzene-1,4-diol. S-Adenosyl-L-methionine + 2-Methoxy-6-all-trans-polyprenyl-1,4-benzoquinol <=> S-Adenosyl-L-homocysteine + 5-Methoxy-2-methyl-3-(all-trans-polyprenyl)benzene-1,4-diol (R09737, EC 2.1.1.201). Catalysed by demethylmenaquinone methyltransferase / 2-methoxy-6-polyprenyl-1,4-benzoquinol methylase: APA22_12350.
(8) 5-Methoxy-2-methyl-3-(all-trans-polyprenyl)benzene-1,4-diol => 3-Demethylubiquinol. Reaction R12067. No gene is listed for this step.
(9) 3-Demethylubiquinol => Ubiquinol. S-Adenosyl-L-methionine + 3-Demethylubiquinol <=> S-Adenosyl-L-homocysteine + Ubiquinol (R12657, EC 2.1.1.64). Catalysed by 2-polyprenyl-6-hydroxyphenyl methylase / 3-demethylubiquinone-9 3-methyltransferase: APA22_11260.

[Pyridoxal phosphate biosynthesis, erythrose-4P => pyridoxal-P (module M00124, partly present)]
(1) D-Erythrose 4-phosphate <=> 4-Phospho-D-erythronate. Reaction R01825. No gene is listed for this step.
(2) 4-Phospho-D-erythronate <=> 2-Oxo-3-hydroxy-4-phosphobutanoate. Reaction R04210. No gene is listed for this step.
(3) 2-Oxo-3-hydroxy-4-phosphobutanoate <=> O-Phospho-4-hydroxy-L-threonine. O-Phospho-4-hydroxy-L-threonine + 2-Oxoglutarate <=> 2-Oxo-3-hydroxy-4-phosphobutanoate + L-Glutamate (R05085, EC 2.6.1.52). Catalysed by phosphoserine aminotransferase: APA22_00230.
(4) O-Phospho-4-hydroxy-L-threonine => 2-Amino-3-oxo-4-phosphonooxybutyrate. O-Phospho-4-hydroxy-L-threonine + NAD+ <=> 2-Amino-3-oxo-4-phosphonooxybutyrate + NADH + H+ (R05681, EC 1.1.1.262). Catalysed by 4-hydroxythreonine-4-phosphate dehydrogenase: APA22_21780.
(5) 2-Amino-3-oxo-4-phosphonooxybutyrate => 3-Amino-2-oxopropyl phosphate. 2-Amino-3-oxo-4-phosphonooxybutyrate <=> 3-Amino-2-oxopropyl phosphate + CO2 (R07406, EC 1.1.1.262). Catalysed by 4-hydroxythreonine-4-phosphate dehydrogenase: APA22_21780.
(6) 3-Amino-2-oxopropyl phosphate => Pyridoxine phosphate. 3-Amino-2-oxopropyl phosphate + 1-Deoxy-D-xylulose 5-phosphate <=> Pyridoxine phosphate + Orthophosphate + 2 H2O (R05838, EC 2.6.99.2). Catalysed by pyridoxine 5-phosphate synthase: pdxJ (APA22_21790).
(7) Pyridoxine phosphate => Pyridoxal phosphate. Pyridoxine phosphate + Oxygen <=> Hydrogen peroxide + Pyridoxal phosphate (R00278, EC 1.4.3.5). Catalysed by pyridoxamine 5'-phosphate oxidase: APA22_11510.

[NAD biosynthesis, aspartate => quinolinate => NAD (module M00115, partly present)]
(1) L-Aspartate => Iminoaspartate. Reaction R00481 or R07410 or R07407. No gene is listed for this step.
(2) Iminoaspartate => Quinolinate. Quinolinate + 2 H2O + Orthophosphate <=> Iminoaspartate + Glycerone phosphate (R04292, EC 2.5.1.72). Catalysed by quinolinate synthase: APA22_20500.
(3) Quinolinate => Nicotinate D-ribonucleotide. Nicotinate D-ribonucleotide + Diphosphate + CO2 <=> Quinolinate + 5-Phospho-alpha-D-ribose 1-diphosphate (R03348, EC 2.4.2.19). Catalysed by nicotinate-nucleotide pyrophosphorylase (carboxylating): APA22_20490.
(4) Nicotinate D-ribonucleotide => Deamino-NAD+. ATP + Nicotinate D-ribonucleotide <=> Diphosphate + Deamino-NAD+ (R03005, EC 2.7.7.18). Catalysed by nicotinate-nucleotide adenylyltransferase: APA22_03750.
(5) Deamino-NAD+ => NAD+. ATP + Deamino-NAD+ + L-Glutamine + H2O <=> AMP + Diphosphate + NAD+ + L-Glutamate (R00257, EC 6.3.5.1). Catalysed by NAD+ synthase (glutamine-hydrolysing): APA22_26510.

[Pantothenate biosynthesis, valine/L-aspartate => pantothenate (module M00119, partly present)]
(1) L-Valine <=> 3-Methyl-2-oxobutanoic acid. L-Valine + 2-Oxoglutarate <=> 3-Methyl-2-oxobutanoic acid + L-Glutamate (R01214, EC 2.6.1.42). Catalysed by branched-chain amino acid aminotransferase: APA22_19460, APA22_21420.
(2) 3-Methyl-2-oxobutanoic acid => 2-Dehydropantoate. 5,10-Methylenetetrahydrofolate + 3-Methyl-2-oxobutanoic acid + H2O <=> Tetrahydrofolate + 2-Dehydropantoate (R01226, EC 2.1.2.11). Catalysed by 3-methyl-2-oxobutanoate hydroxymethyltransferase: APA22_08560.
(3) 2-Dehydropantoate => (R)-Pantoate. (R)-Pantoate + NADP+ <=> 2-Dehydropantoate + NADPH + H+ (R02472, EC 1.1.1.169). Catalysed by 2-dehydropantoate 2-reductase: apbA (APA22_12730), apbA (APA22_22010).
(4) New starting compound: L-Aspartate => beta-Alanine. Reaction R00489. No gene is listed for this step.
(5) (R)-Pantoate + beta-Alanine => Pantothenate. ATP + (R)-Pantoate + beta-Alanine <=> AMP + Diphosphate + Pantothenate (R02473, EC 6.3.2.1). Catalysed by pantoate--beta-alanine ligase: APA22_19480.

[C1-unit interconversion, prokaryotes (module M00140, partly present)]
(1) Tetrahydrofolate => 5,10-Methylenetetrahydrofolate. 5,10-Methylenetetrahydrofolate + Glycine + H2O <=> Tetrahydrofolate + L-Serine (R00945, EC 2.1.2.1). Catalysed by glycine hydroxymethyltransferase: APA22_19360.
(2) 5,10-Methylenetetrahydrofolate <=> 5,10-Methenyltetrahydrofolate. 5,10-Methylenetetrahydrofolate + NADP+ <=> 5,10-Methenyltetrahydrofolate + NADPH (R01220, EC 1.5.1.5). Catalysed by methylenetetrahydrofolate dehydrogenase (NADP+) / methenyltetrahydrofolate cyclohydrolase: APA22_02250.
(3) 5,10-Methenyltetrahydrofolate <=> 10-Formyltetrahydrofolate. 5,10-Methenyltetrahydrofolate + H2O <=> 10-Formyltetrahydrofolate + H+ (R01655, EC 3.5.4.9). Catalysed by methylenetetrahydrofolate dehydrogenase (NADP+) / methenyltetrahydrofolate cyclohydrolase: APA22_02250.
(4) 10-Formyltetrahydrofolate => Tetrahydrofolate. Reaction R00943. No gene is listed for this step.

[Further reactions]
  Demethylmenaquinol => Menaquinol. Demethylmenaquinol + S-Adenosyl-L-methionine <=> Menaquinol + S-Adenosyl-L-homocysteine (R09736, EC 2.1.1.163). Catalysed by demethylmenaquinone methyltransferase / 2-methoxy-6-polyprenyl-1,4-benzoquinol methylase: APA22_12350.
  Coproporphyrin III => Fe-coproporphyrin III. Fe-coproporphyrin III + 2 H+ <=> Coproporphyrin III + Fe2+ (R11329, EC 4.99.1.9). Catalysed by protoporphyrin/coproporphyrin ferrochelatase: APA22_25420.
  Glycine => 5-Aminolevulinate. Succinyl-CoA + Glycine <=> 5-Aminolevulinate + CoA + CO2 (R00830, EC 2.3.1.37). Catalysed by 5-aminolevulinate synthase: APA22_00410.
  Sirohydrochlorin => Siroheme. Siroheme + 2 H+ <=> Fe2+ + Sirohydrochlorin (R02864, EC 4.99.1.4). Catalysed by uroporphyrin-III C-methyltransferase / precorrin-2 dehydrogenase / sirohydrochlorin ferrochelatase: APA22_21940.
  7,8-Dihydroneopterin => 6-(Hydroxymethyl)-7,8-dihydropterin. 7,8-Dihydroneopterin <=> Glycolaldehyde + 6-(Hydroxymethyl)-7,8-dihydropterin (R03504, EC 4.1.2.25). Catalysed by 7,8-dihydroneopterin aldolase/epimerase/oxygenase: APA22_00560.
  6-(Hydroxymethyl)-7,8-dihydropterin => Dihydropteroate. 6-(Hydroxymethyl)-7,8-dihydropterin + 4-Aminobenzoate <=> Dihydropteroate + H2O (R03066, EC 2.5.1.15). Catalysed by dihydropteroate synthase: APA22_26150.
  6-Hydroxymethyl-7,8-dihydropterin diphosphate => Dihydropteroate. 6-Hydroxymethyl-7,8-dihydropterin diphosphate + 4-Aminobenzoate <=> Diphosphate + Dihydropteroate (R03067, EC 2.5.1.15). Catalysed by dihydropteroate synthase: APA22_26150.
  Dihydropteroate => Dihydrofolate. ATP + Dihydropteroate + L-Glutamate <=> ADP + Orthophosphate + Dihydrofolate (R02237, EC 6.3.2.12, 6.3.2.17). Catalysed by dihydrofolate synthase / folylpolyglutamate synthase: folC (APA22_26070).
  D-Glucose 1-phosphate => UDP-glucose. UTP + D-Glucose 1-phosphate <=> Diphosphate + UDP-glucose (R00289, EC 2.7.7.9). Catalysed by UTP--glucose-1-phosphate uridylyltransferase: APA22_11170.
  UDP-glucose => UDP-glucuronate. UDP-glucose + H2O + 2 NAD+ <=> UDP-glucuronate + 2 NADH + 2 H+ (R00286, EC 1.1.1.22). Catalysed by UDPglucose 6-dehydrogenase: APA22_17690.
  L-Gulonate => L-Gulono-1,4-lactone. L-Gulono-1,4-lactone + H2O <=> L-Gulonate (R02933, EC 3.1.1.17). Catalysed by gluconolactonase: APA22_06170.
  3-Aminopropanal => beta-Alanine. 3-Aminopropanal + NAD+ + H2O <=> beta-Alanine + NADH + H+ (R00904, EC 1.2.1.3). Catalysed by aldehyde dehydrogenase (NAD+): APA22_20430.
  8-Amino-7-(carboxyamino)nonanoate => Dethiobiotin. 8-Amino-7-(carboxyamino)nonanoate + ATP <=> Dethiobiotin + ADP + Orthophosphate (R12934, EC 6.3.3.3). Catalysed by dethiobiotin synthetase: APA22_10930.
  Chorismate => 4-Amino-4-deoxychorismate. Chorismate + L-Glutamine <=> 4-Amino-4-deoxychorismate + L-Glutamate (R01716, EC 2.6.1.85). Catalysed by para-aminobenzoate synthetase component I: APA22_19470.
  Phylloquinone => Phylloquinol. Phylloquinone + NADH + H+ <=> Phylloquinol + NAD+ (R03816, EC 1.6.5.2). Catalysed by NAD(P)H dehydrogenase (quinone): APA22_18620.
  Heme => Heme O. Heme + H2O + trans,trans-Farnesyl diphosphate <=> Heme O + Diphosphate (R07411, EC 2.5.1.141). Catalysed by heme o synthase: APA22_16820.
  Heme O => Heme A. Heme O + H2O + 2 Acceptor <=> Heme A + 2 Reduced acceptor (R07412, EC 1.17.99.9). Catalysed by heme a synthase: APA22_00780.
  GTP => 7,8-Dihydroneopterin 3'-triphosphate. GTP + H2O <=> 7,8-Dihydroneopterin 3'-triphosphate + Formate (R00424, EC 3.5.4.16). Catalysed by GTP cyclohydrolase IA: APA22_18410.
  7,8-Dihydroneopterin 3'-triphosphate => 6-Pyruvoyltetrahydropterin. 7,8-Dihydroneopterin 3'-triphosphate <=> 6-Pyruvoyltetrahydropterin + Triphosphate (R04286, EC 4.2.3.12). Catalysed by 6-pyruvoyltetrahydropterin/6-carboxytetrahydropterin synthase: APA22_11560.
  4-Methyl-5-(2-phosphooxyethyl)thiazole + 4-Amino-5-hydroxymethyl-2-methylpyrimidine diphosphate => Thiamin monophosphate. 4-Amino-5-hydroxymethyl-2-methylpyrimidine diphosphate + 4-Methyl-5-(2-phosphooxyethyl)thiazole <=> Diphosphate + Thiamin monophosphate (R03223, EC 2.5.1.3). Catalysed by thiamine-phosphate pyrophosphorylase: APA22_02610, APA22_11030.
  Menaquinone => Menaquinol. Menaquinone + H+ + NADH <=> Menaquinol + NAD+ (R02964, EC 1.6.5.2). Catalysed by NAD(P)H dehydrogenase (quinone): APA22_18620.
  NAD+ => NADP+. ATP + NAD+ <=> ADP + NADP+ (R00104, EC 2.7.1.23). Catalysed by NAD+ kinase: APA22_19720.
  Tetrahydrofolate <=> THF-L-glutamate. ATP + Tetrahydrofolate + L-Glutamate <=> ADP + Orthophosphate + THF-L-glutamate (R00942, EC 6.3.2.17). Catalysed by dihydrofolate synthase / folylpolyglutamate synthase: folC.
  UDP-glucuronate <=> UDP-D-galacturonate (R01385, EC 5.1.3.6). Catalysed by UDP-glucuronate 4-epimerase: APA22_24140.
  4-Amino-5-hydroxymethyl-2-methylpyrimidine => 4-Amino-2-methyl-5-(phosphooxymethyl)pyrimidine. ATP + 4-Amino-5-hydroxymethyl-2-methylpyrimidine <=> ADP + 4-Amino-2-methyl-5-(phosphooxymethyl)pyrimidine (R03471, EC 2.7.1.49). Catalysed by hydroxymethylpyrimidine/phosphomethylpyrimidine kinase: APA22_13250.
  Enzyme N6-(dihydrolipoyl)lysine <=> Enzyme N6-(lipoyl)lysine. Enzyme N6-(dihydrolipoyl)lysine + NAD+ <=> Enzyme N6-(lipoyl)lysine + NADH + H+ (R07618, EC 1.8.1.4). Catalysed by dihydrolipoyl dehydrogenase: APA22_07680, APA22_12150.
  L-Methionine => S-Adenosyl-L-methionine. Orthophosphate + Diphosphate + S-Adenosyl-L-methionine <=> ATP + L-Methionine + H2O (R00177, EC 2.5.1.6). Catalysed by S-adenosylmethionine synthetase: APA22_02930.
  Nicotinamide => Nicotinate. Nicotinamide + H2O <=> Nicotinate + Ammonia (R01268, EC 3.5.1.19). Catalysed by nicotinamidase/pyrazinamidase: APA22_19190.
  Nicotinate => Nicotinate D-ribonucleotide. Nicotinate D-ribonucleotide + Diphosphate + ADP + Orthophosphate <=> Nicotinate + 5-Phospho-alpha-D-ribose 1-diphosphate + ATP + H2O + H+ (R01724, EC 6.3.4.21). Catalysed by nicotinate phosphoribosyltransferase: APA22_19160.
  Cob(I)alamin => Cobamide coenzyme. ATP + Cob(I)alamin <=> Triphosphate + Cobamide coenzyme (R01492, EC 2.5.1.17). Catalysed by cob(I)alamin adenosyltransferase: APA22_07140; cob(I)alamin adenosyltransferase: cobOP.
  L-Cysteine => [Enzyme]-S-sulfanylcysteine. [Enzyme]-cysteine + L-Cysteine <=> [Enzyme]-S-sulfanylcysteine + L-Alanine (R07460, EC 2.8.1.7). Catalysed by cysteine desulfurase: nifS (APA22_26010), nifS (APA22_26020).
  Reduced FMN => Dimethylbenzimidazole. Reduced FMN + Oxygen <=> Dimethylbenzimidazole + D-Erythrose 4-phosphate + H2O (R09083, EC 1.13.11.79). Catalysed by 5,6-dimethylbenzimidazole synthase: APA22_22470.
  THF-polyglutamate <=> THF-polyglutamate. ATP + THF-polyglutamate(n) + L-Glutamate <=> ADP + Orthophosphate + THF-polyglutamate(n+1) (R04241, EC 6.3.2.17). Catalysed by dihydrofolate synthase / folylpolyglutamate synthase: folC.

[Other genes on the map]
  hppK (APA22_06430): 2-amino-4-hydroxy-6-hydroxymethyldihydropteridine pyrophosphokinase HppK [K00950; EC 2.7.6.3]

[Modules complete in this genome]
  Adenine ribonucleotide biosynthesis, IMP => ADP,ATP (M00049)
  Pyrimidine ribonucleotide biosynthesis, UMP => UDP/UTP,CDP/CTP (M00052)
  Glutathione biosynthesis, glutamate => glutathione (M00118)
  Coenzyme A biosynthesis, pantothenate => CoA (M00120)
  Cobalamin biosynthesis, cobyrinate a,c-diamide => cobalamin (M00122)
  Biotin biosynthesis, pimeloyl-ACP/CoA => biotin (M00123)
  Pimeloyl-ACP biosynthesis, BioC-BioH pathway, malonyl-ACP => pimeloyl-ACP (M00572)
  Lipoic acid biosynthesis, plants and bacteria, octanoyl-ACP => dihydrolipoyl-E2/H (M00881)
  Molybdenum cofactor biosynthesis, GTP => molybdenum cofactor (M00880)
